One subsystem of AGORA2 Enterococcus faecalis Merz151, a genome-scale metabolic model of Enterococcus faecalis Merz151, version 2.01: 20 reactions and 23 genes.

- Acetaldehyde + CoA + NAD+ <=> Acetyl-CoA + H+ + NADH in the cytosol. acetaldehyde dehydrogenase (acetylating) (EC 1.2.1.10), encoded by WOE_RS08495 or WOE_RS11820.
- Acetyl-CoA + Carboxybiotin-carboxyl-carrier protein => Holocarboxylase (biotin covalent bound to Lys residue of apoC) + Malonyl-CoA in the cytosol. Acetyl-CoA:carbon-dioxide ligase (ADP-forming) (EC 6.4.1.2), encoded by WOE_RS16815 and WOE_RS16820.
- Acetyl-CoA + CO2 + Reduced ferredoxin <=> CoA + Oxidized ferredoxin + H+ + Pyruvate in the cytosol. Pyruvate-flavodoxin oxidoreductase (EC 1.2.7.-) (EC 1.2.7.1), encoded by WOE_RS13950 or WOE_RS15335.
- D-lactate + NAD+ <=> H+ + NADH + Pyruvate in the cytosol. D-Lactate Dehydrogenase (EC 1.1.1.28), encoded by WOE_RS05195.
- CoA + Pyruvate => Acetyl-CoA + Formate in the cytosol. pyruvate formate lyase (EC 2.3.1.54), encoded by WOE_RS11765 or WOE_RS11760.
- Acetyl-CoA + phosphate <=> Acetyl phosphate + CoA in the cytosol. phosphotransacetylase (EC 2.3.1.8), encoded by WOE_RS08740.
- Acetate + ATP <=> Acetyl phosphate + ADP in the cytosol. acetate kinase (EC 2.7.2.1), encoded by WOE_RS13395.
- D-Glyceraldehyde + H+ + NADH <=> Glycerol + NAD+ in the cytosol. alcohol dehydrogenase (glycerol) (EC 1.1.1.1), encoded by WOE_RS08495 or WOE_RS11865.
- butanol + NAD+ <=> Butanal + H+ + NADH in the cytosol. alcohol dehydrogenase (butanol) (EC 1.1.1.-), encoded by unknown gene and WOE_RS04575.
- glycerone + Phosphoenolpyruvate => Dihydroxyacetone phosphate + Pyruvate in the cytosol. Dihydroxyacetone phosphotransferase (EC 2.7.1.121), encoded by WOE_RS10895 or WOE_RS10895 or WOE_RS10905 or WOE_RS10900.
- Dihydroxyacetone phosphate => methylglyoxal + phosphate in the cytosol. Methylglyoxal Synthase (EC 4.2.3.3), encoded by WOE_RS08690.
- Reduced glutathione + methylglyoxal => (R)-S-lactoylglutathionate(1-) in the cytosol. Lactoylglutathione Lyase (EC 4.4.1.5), encoded by WOE_RS09770.
- H2O + (R)-S-lactoylglutathionate(1-) => Reduced glutathione + H+ + D-lactate in the cytosol. Hydroxyacylglutathione Hydrolase (EC 3.1.2.6), encoded by WOE_RS14955.
- 2 Ferricytochrome c + D-lactate => 2 Ferrocytochrome C + 2 H+ + Pyruvate in the cytosol. D-Lactate dehydrogenase irreversible (EC 1.1.2.4, 1.1.2.5), encoded by WOE_RS05195.
- D-lactate + Ubiquinone-8 => Pyruvate + Ubiquinol-8 in the cytosol. D-lactate dehydrogenase (EC 1.1.2.4), encoded by WOE_RS05195.
- H2O + (S)-lactaldehyde + NAD+ => 2 H+ + L-lactate + NADH in the cytosol. Lactaldehyde Dehydrogenase (EC 1.2.1.22), encoded by WOE_RS04855.
- 2 Ferricytochrome c + L-lactate => 2 Ferrocytochrome C + 2 H+ + Pyruvate in the cytosol. L-Lactate dehydrogenase, irreversible, encoded by WOE_RS07195 or WOE_RS04860.
- L-lactate + Ubiquinone-8 => Pyruvate + Ubiquinol-8 in the cytosol. L-Lactate dehydrogenase (ubiquinone) (EC 1.1.2.3), encoded by WOE_RS04860 or WOE_RS07195.
- L-lactate + Menaquinone 8 => Menaquinol 8 + Pyruvate in the cytosol. L-Lactate dehydrogenase (menaquinone) (EC 1.1.2.3), encoded by WOE_RS07195 or WOE_RS04860.
- L-malate + NADP+ => CO2 + NADPH + Pyruvate in the cytosol. Malic Enzyme (NADP) (EC 1.1.1.40), encoded by WOE_RS10100.

Genes: WOE_RS08495, WOE_RS11820, WOE_RS16815, WOE_RS16820, WOE_RS13395, WOE_RS11865, WOE_RS04575, WOE_RS10895, WOE_RS10905, WOE_RS10900, WOE_RS05195, WOE_RS14955, WOE_RS04855, WOE_RS09770, WOE_RS07195, WOE_RS04860, WOE_RS10100, WOE_RS08690, WOE_RS11765, WOE_RS11760, WOE_RS13950, WOE_RS15335, WOE_RS08740

Subsystem: Pyruvate metabolism